One subsystem of Pyramidobacter piscolens W5455 (cgj-tang/MAMBO_MCMC_run), a genome-scale metabolic model of Pyramidobacter piscolens W5455: 4 reactions and 3 genes.
The model file names no subsystems; reactions are grouped by the subsystem or pathway that their identifiers have in BiGG, VMH, KEGG or MetaCyc, so a group may be only a fragment of its pathway.

reaction | equation | compartment | EC | gene rule | PMID
glutamine synthetase (uaaAgld) | ATP + Ammonium + Undecaprenyl-diphospho-N-acetylmuramoyl-(N-acetylglucosamine)-L-alanyl-D-glutamyl-L-lysyl-D-alanyl-D-alanine -> ADP + H+ + phosphate + Undecaprenyl-diphospho-N-acetylmuramoyl-(N-acetylglucosamine)-L-alanyl-D-glutaminyl-L-lysyl-D-alanyl-D-alanine | cytosol | 6.3.1.2 | g.1034.peg.1180 [g293] | -
phospho-N-acetylmuramoyl-pentapeptide-transferase (gamma-glutamate) | UDP-N-acetylmuramoyl-L-alanyl-gamma-D-glutamyl-L-lysyl-D-alanyl-D-alanine + Undecaprenyl phosphate -> Undecaprenyl-diphospho-N-acetylmuramoyl-L-alanyl-gamma-D-glutamyl-L-lysyl-D-alanyl-D-alanine + UMP | cytosol | 2.7.8.13 | g.1034.peg.375 [g157] | -
UDP-N-acetylglucosamine-N-acetylmuramyl-(pentapeptide)pyrophosphoryl-undecaprenol N-acetylglucosamine transferase | Undecaprenyl-diphospho-N-acetylmuramoyl-L-alanyl-gamma-D-glutamyl-L-lysyl-D-alanyl-D-alanine + UDP-N-acetyl-alpha-D-glucosamine(2-) -> H+ + Undecaprenyl-diphospho-N-acetylmuramoyl-(N-acetylglucosamine)-L-alanyl-gamma-D-glutamyl-L-lysyl-D-alanyl-D-alanine + UDP | cytosol | 2.4.1.227 | g.1034.peg.79 [g561] | -
glutamine synthetase (uaaGgla) | ATP + Ammonium + Undecaprenyl-diphospho-N-acetylmuramoyl-(N-acetylglucosamine)-L-alanyl-gamma-D-glutamyl-L-lysyl-D-alanyl-D-alanine -> ADP + H+ + phosphate + Undecaprenyl-diphospho-N-acetylmuramoyl-(N-acetylglucosamine)-L-alanyl-D-isoglutaminyl-L-lysyl-D-alanyl-D-alanine | cytosol | 6.3.1.2 | g.1034.peg.1180 [g293] | -

Genes: g.1034.peg.1180, g.1034.peg.375, g.1034.peg.79

Subsystem: Peptidoglycan Metabolism